Pathway: Biosynthesis of amino acids - Priestia megaterium QM B1551
KEGG pathway bmq01230
Organism: Priestia megaterium QM B1551 (Prokaryotes > Bacteria > Bacilli > Priestia)
Genes are placed on KEGG's reference pathway by orthology. The organism may not use every step.
Class: Pathway map

This map presents a modular architecture of the biosynthesis pathways of twenty amino acids, which may be viewed as consisting of the core part and its extensions. The core part is the KEGG module for conversion of three-carbon compounds from glyceraldehyde-3P to pyruvate, together with the pathways around serine and glycine. This KEGG module is the most conserved one in the KEGG MODULE database and is found in almost all the completely sequenced genomes. The extensions are the pathways containing the reaction modules RM001, RM033, RM032, and RM002 for biosynthesis of branched-chain amino acids (left) and basic amino acids (bottom), and the pathways for biosynthesis of histidine and aromatic amino acids (top right). It is interesting to note that the so-called essential amino acids that cannot be synthesized in human and other organisms generally appear in these extensions. Furthermore, the bottom extension of basic amino acids appears to be most divergent containing multiple pathways for lysine biosynthesis and multiple gene sets for arginine biosynthesis.

## Valine/isoleucine biosynthesis, pyruvate => valine / 2-oxobutanoate => isoleucine (module M00019, complete in this genome)
Step 1: Pyruvate => (S)-2-Acetolactate. (S)-2-Acetolactate + CO2 <=> 2 Pyruvate (R00226, EC 2.2.1.6). Catalysed by acetolactate synthase I/II/III large subunit: alsS (BMQ_0789), BMQ_0953, BMQ_1706, ilvB (BMQ_4700); acetolactate synthase I/III small subunit: ilvH (BMQ_4699).
Step 2: (S)-2-Acetolactate <=> 3-Hydroxy-3-methyl-2-oxobutanoic acid (R05071, EC 1.1.1.86). Catalysed by ketol-acid reductoisomerase: ilvC (BMQ_4698).
Step 3: 3-Hydroxy-3-methyl-2-oxobutanoic acid => (R)-2,3-Dihydroxy-3-methylbutanoate. (R)-2,3-Dihydroxy-3-methylbutanoate + NADP+ <=> 3-Hydroxy-3-methyl-2-oxobutanoic acid + NADPH + H+ (R04440, EC 1.1.1.86). Catalysed by ketol-acid reductoisomerase: ilvC.
Alternative to steps 2-3: (S)-2-Acetolactate => (R)-2,3-Dihydroxy-3-methylbutanoate. (R)-2,3-Dihydroxy-3-methylbutanoate + NADP+ <=> (S)-2-Acetolactate + NADPH + H+ (R04439, EC 1.1.1.86). Catalysed by ketol-acid reductoisomerase: ilvC.
Step 4: (R)-2,3-Dihydroxy-3-methylbutanoate => 3-Methyl-2-oxobutanoic acid. (R)-2,3-Dihydroxy-3-methylbutanoate <=> 3-Methyl-2-oxobutanoic acid + H2O (R04441, EC 4.2.1.9). Catalysed by dihydroxy-acid dehydratase: ilvD (BMQ_2510).
Step 5: 3-Methyl-2-oxobutanoic acid <=> L-Valine. L-Valine + 2-Oxoglutarate <=> 3-Methyl-2-oxobutanoic acid + L-Glutamate (R01214, EC 2.6.1.42). Catalysed by branched-chain amino acid aminotransferase: ilvK (BMQ_2513).
Step 6: New starting compound: 2-Oxobutanoate => (S)-2-Aceto-2-hydroxybutanoate. Pyruvate + 2-Oxobutanoate <=> (S)-2-Aceto-2-hydroxybutanoate + CO2 (R08648, EC 2.2.1.6). Catalysed by acetolactate synthase I/II/III large subunit: alsS, BMQ_0953, BMQ_1706, ilvB; acetolactate synthase I/III small subunit: ilvH.
Step 7: (S)-2-Aceto-2-hydroxybutanoate <=> (R)-3-Hydroxy-3-methyl-2-oxopentanoate (R05069, EC 1.1.1.86). Catalysed by ketol-acid reductoisomerase: ilvC.
Step 8: (R)-3-Hydroxy-3-methyl-2-oxopentanoate => (R)-2,3-Dihydroxy-3-methylpentanoate. (R)-2,3-Dihydroxy-3-methylpentanoate + NADP+ <=> (R)-3-Hydroxy-3-methyl-2-oxopentanoate + NADPH + H+ (R05068, EC 1.1.1.86). Catalysed by ketol-acid reductoisomerase: ilvC.
Step 9: (R)-2,3-Dihydroxy-3-methylpentanoate => (S)-3-Methyl-2-oxopentanoic acid. (R)-2,3-Dihydroxy-3-methylpentanoate <=> (S)-3-Methyl-2-oxopentanoic acid + H2O (R05070, EC 4.2.1.9). Catalysed by dihydroxy-acid dehydratase: ilvD.
Step 10: (S)-3-Methyl-2-oxopentanoic acid <=> L-Isoleucine. L-Isoleucine + 2-Oxoglutarate <=> (S)-3-Methyl-2-oxopentanoic acid + L-Glutamate (R02199, EC 2.6.1.42). Catalysed by branched-chain amino acid aminotransferase: ilvK.

## Lysine biosynthesis, acetyl-DAP pathway, aspartate => lysine (module M00525, complete in this genome)
Step 1: L-Aspartate => 4-Phospho-L-aspartate. ATP + L-Aspartate <=> ADP + 4-Phospho-L-aspartate (R00480, EC 2.7.2.4). Catalysed by aspartate kinase: yclM (BMQ_2133), dapG (BMQ_4138), lysC (BMQ_4727).
Step 2: 4-Phospho-L-aspartate => L-Aspartate 4-semialdehyde. L-Aspartate 4-semialdehyde + Orthophosphate + NADP+ <=> 4-Phospho-L-aspartate + NADPH + H+ (R02291, EC 1.2.1.11). Catalysed by aspartate-semialdehyde dehydrogenase: asd (BMQ_4139).
Step 3: L-Aspartate 4-semialdehyde => (2S,4S)-4-Hydroxy-2,3,4,5-tetrahydrodipicolinate. L-Aspartate 4-semialdehyde + Pyruvate <=> (2S,4S)-4-Hydroxy-2,3,4,5-tetrahydrodipicolinate + H2O (R10147, EC 4.3.3.7). Catalysed by 4-hydroxy-tetrahydrodipicolinate synthase: BMQ_3698, dapA (BMQ_4137).
Step 4: (2S,4S)-4-Hydroxy-2,3,4,5-tetrahydrodipicolinate => 2,3,4,5-Tetrahydrodipicolinate. 2,3,4,5-Tetrahydrodipicolinate + NAD+ + H2O <=> (2S,4S)-4-Hydroxy-2,3,4,5-tetrahydrodipicolinate + NADH + H+ (R04198, EC 1.17.1.8). Catalysed by 4-hydroxy-tetrahydrodipicolinate reductase: dapB (BMQ_1384). Alternatively: 2,3,4,5-Tetrahydrodipicolinate + NADP+ + H2O <=> (2S,4S)-4-Hydroxy-2,3,4,5-tetrahydrodipicolinate + NADPH + H+ (R04199, EC 1.17.1.8). Catalysed by 4-hydroxy-tetrahydrodipicolinate reductase: dapB.
Step 5: 2,3,4,5-Tetrahydrodipicolinate => N-Acetyl-L-2-amino-6-oxopimelate. 2,3,4,5-Tetrahydrodipicolinate + Acetyl-CoA + H2O <=> N-Acetyl-L-2-amino-6-oxopimelate + CoA (R04364, EC 2.3.1.89). Catalysed by tetrahydrodipicolinate N-acetyltransferase: dapH (BMQ_1330).
Step 6: N-Acetyl-L-2-amino-6-oxopimelate => N6-Acetyl-LL-2,6-diaminoheptanedioate. N6-Acetyl-LL-2,6-diaminoheptanedioate + 2-Oxoglutarate <=> N-Acetyl-L-2-amino-6-oxopimelate + L-Glutamate (R04467, EC 2.6.1.-). Catalysed by aminotransferase: patA (BMQ_1312).
Step 7: N6-Acetyl-LL-2,6-diaminoheptanedioate => LL-2,6-Diaminoheptanedioate. N6-Acetyl-LL-2,6-diaminoheptanedioate + H2O <=> Acetate + LL-2,6-Diaminoheptanedioate (R02733, EC 3.5.1.47). Catalysed by N-acetyldiaminopimelate deacetylase: dapL (BMQ_1331).
Step 8: LL-2,6-Diaminoheptanedioate <=> meso-2,6-Diaminoheptanedioate (R02735, EC 5.1.1.7). Catalysed by diaminopimelate epimerase: dapF (BMQ_4969).
Step 9: meso-2,6-Diaminoheptanedioate => L-Lysine. meso-2,6-Diaminoheptanedioate <=> L-Lysine + CO2 (R00451, EC 4.1.1.20). Catalysed by diaminopimelate decarboxylase: lysA (BMQ_2347), lysA (BMQ_4383).

## Methionine biosynthesis, aspartate => homoserine => methionine (module M00017, complete in this genome)
Step 1: L-Aspartate => 4-Phospho-L-aspartate. Reaction R00480 (yclM, dapG, lysC), as in step 1 of module M00525.
Step 2: 4-Phospho-L-aspartate => L-Aspartate 4-semialdehyde. Reaction R02291 (asd), as in step 2 of module M00525.
Step 3: L-Aspartate 4-semialdehyde => L-Homoserine. L-Homoserine + NAD+ <=> L-Aspartate 4-semialdehyde + NADH + H+ (R01773, EC 1.1.1.3). Catalysed by homoserine dehydrogenase: hom (BMQ_4976). Alternatively: L-Homoserine + NADP+ <=> L-Aspartate 4-semialdehyde + NADPH + H+ (R01775, EC 1.1.1.3). Catalysed by homoserine dehydrogenase: hom.
Step 4: L-Homoserine => O-Succinyl-L-homoserine. Succinyl-CoA + L-Homoserine <=> CoA + O-Succinyl-L-homoserine (R01777, EC 2.3.1.46). Catalysed by homoserine O-succinyltransferase/O-acetyltransferase: metA (BMQ_1981).
Step 5: O-Succinyl-L-homoserine => L-Cystathionine. O-Succinyl-L-homoserine + L-Cysteine <=> L-Cystathionine + Succinate (R03260, EC 2.5.1.48). Catalysed by cystathionine gamma-synthase: metB (BMQ_1415), BMQ_1886.
Step 6: From the product of step 3: L-Homoserine => O-Phospho-L-homoserine. ATP + L-Homoserine <=> ADP + O-Phospho-L-homoserine (R01771, EC 2.7.1.39). Catalysed by homoserine kinase: thrB (BMQ_4974).
Step 7: O-Phospho-L-homoserine => L-Cystathionine. Reaction R13363. No gene is listed for this step.
Step 8: L-Cystathionine => L-Homocysteine. L-Cystathionine + H2O <=> L-Homocysteine + Ammonia + Pyruvate (R01286, EC 4.4.1.13). Catalysed by cysteine-S-conjugate beta-lyase: metC (BMQ_1416); cysteine-S-conjugate beta-lyase: patB (BMQ_4951).
Step 9: L-Homocysteine => L-Methionine. 5-Methyltetrahydrofolate + L-Homocysteine <=> Tetrahydrofolate + L-Methionine (R00946, EC 2.1.1.13). Catalysed by 5-methyltetrahydrofolate--homocysteine methyltransferase: metH (BMQ_1293); methionine synthase / methylenetetrahydrofolate reductase (NADH): yitJ (BMQ_1294). Alternatively: 5-Methyltetrahydropteroyltri-L-glutamate + L-Homocysteine <=> Tetrahydropteroyltri-L-glutamate + L-Methionine (R04405, EC 2.1.1.14). Catalysed by 5-methyltetrahydropteroyltriglutamate--homocysteine methyltransferase: metE (BMQ_3536).

## Histidine biosynthesis, PRPP => histidine (module M00026, complete in this genome)
Step 1: 5-Phospho-alpha-D-ribose 1-diphosphate => 1-(5-Phospho-D-ribosyl)-ATP. 1-(5-Phospho-D-ribosyl)-ATP + Diphosphate <=> ATP + 5-Phospho-alpha-D-ribose 1-diphosphate (R01071, EC 2.4.2.17). Catalysed by ATP phosphoribosyltransferase: hisG (BMQ_5070); ATP phosphoribosyltransferase regulatory subunit: hisZ (BMQ_5071).
Step 2: 1-(5-Phospho-D-ribosyl)-ATP => Phosphoribosyl-AMP. 1-(5-Phospho-D-ribosyl)-ATP + H2O <=> Phosphoribosyl-AMP + Diphosphate (R04035, EC 3.6.1.31). Catalysed by phosphoribosyl-AMP cyclohydrolase / phosphoribosyl-ATP pyrophosphohydrolase: hisIE (BMQ_5064).
Step 3: Phosphoribosyl-AMP => 5-(5-Phospho-D-ribosylaminoformimino)-1-(5-phosphoribosyl)-imidazole-4-carboxamide. Phosphoribosyl-AMP + H2O <=> 5-(5-Phospho-D-ribosylaminoformimino)-1-(5-phosphoribosyl)-imidazole-4-carboxamide (R04037, EC 3.5.4.19). Catalysed by phosphoribosyl-AMP cyclohydrolase / phosphoribosyl-ATP pyrophosphohydrolase: hisIE.
Step 4: 5-(5-Phospho-D-ribosylaminoformimino)-1-(5-phosphoribosyl)-imidazole-4-carboxamide <=> N-(5'-Phospho-D-1'-ribulosylformimino)-5-amino-1-(5''-phospho-D-ribosyl)-4-imidazolecarboxamide (R04640, EC 5.3.1.16). Catalysed by phosphoribosylformimino-5-aminoimidazole carboxamide ribotide isomerase: hisA (BMQ_5066).
Step 5: N-(5'-Phospho-D-1'-ribulosylformimino)-5-amino-1-(5''-phospho-D-ribosyl)-4-imidazolecarboxamide => D-erythro-1-(Imidazol-4-yl)glycerol 3-phosphate. N-(5'-Phospho-D-1'-ribulosylformimino)-5-amino-1-(5''-phospho-D-ribosyl)-4-imidazolecarboxamide + L-Glutamine <=> D-erythro-1-(Imidazol-4-yl)glycerol 3-phosphate + 1-(5'-Phosphoribosyl)-5-amino-4-imidazolecarboxamide + L-Glutamate (R04558, EC 4.3.2.10). Catalysed by imidazole glycerol-phosphate synthase subunit HisF: hisF (BMQ_5065); imidazole glycerol-phosphate synthase subunit HisH: hisH (BMQ_5067).
Step 6: D-erythro-1-(Imidazol-4-yl)glycerol 3-phosphate => 3-(Imidazol-4-yl)-2-oxopropyl phosphate. D-erythro-1-(Imidazol-4-yl)glycerol 3-phosphate <=> 3-(Imidazol-4-yl)-2-oxopropyl phosphate + H2O (R03457, EC 4.2.1.19). Catalysed by imidazoleglycerol-phosphate dehydratase: hisB (BMQ_5068).
Step 7: 3-(Imidazol-4-yl)-2-oxopropyl phosphate => L-Histidinol phosphate. L-Histidinol phosphate + 2-Oxoglutarate <=> 3-(Imidazol-4-yl)-2-oxopropyl phosphate + L-Glutamate (R03243, EC 2.6.1.9). Catalysed by histidinol-phosphate aminotransferase: hisC (BMQ_4317).
Step 8: L-Histidinol phosphate => L-Histidinol. L-Histidinol phosphate + H2O <=> L-Histidinol + Orthophosphate (R03013, EC 3.1.3.15). Catalysed by histidinol-phosphatase (PHP family): BMQ_1100, BMQ_3366, hisK (BMQ_4806).
Step 9: L-Histidinol => L-Histidinal. L-Histidinol + NAD+ <=> L-Histidinal + NADH + H+ (R03012, EC 1.1.1.23). Catalysed by histidinol dehydrogenase: hisD (BMQ_5069).
Step 10: L-Histidinal => L-Histidine. L-Histidinal + H2O + NAD+ <=> L-Histidine + NADH + H+ (R01163, EC 1.1.1.23). Catalysed by histidinol dehydrogenase: hisD.

## Shikimate pathway, phosphoenolpyruvate + erythrose-4P => chorismate (module M00022, complete in this genome)
Step 1: Phosphoenolpyruvate + D-Erythrose 4-phosphate => 2-Dehydro-3-deoxy-D-arabino-heptonate 7-phosphate. Phosphoenolpyruvate + D-Erythrose 4-phosphate + H2O <=> 2-Dehydro-3-deoxy-D-arabino-heptonate 7-phosphate + Orthophosphate (R01826, EC 2.5.1.54). Catalysed by 3-deoxy-7-phosphoheptulonate synthase / chorismate mutase: BMQ_3001, aroA (BMQ_4819).
Step 2: 2-Dehydro-3-deoxy-D-arabino-heptonate 7-phosphate => 3-Dehydroquinate. 2-Dehydro-3-deoxy-D-arabino-heptonate 7-phosphate <=> 3-Dehydroquinate + Orthophosphate (R03083, EC 4.2.3.4). Catalysed by 3-dehydroquinate synthase: aroB (BMQ_4324).
Step 3: 3-Dehydroquinate => 3-Dehydroshikimate. 3-Dehydroquinate <=> 3-Dehydroshikimate + H2O (R03084, EC 4.2.1.10). Catalysed by 3-dehydroquinate dehydratase I: aroC (BMQ_0954); 3-dehydroquinate dehydratase II: yqhS (BMQ_4474).
Step 4: 3-Dehydroshikimate => Shikimate. Shikimate + NADP+ <=> 3-Dehydroshikimate + NADPH + H+ (R02413, EC 1.1.1.25). Catalysed by shikimate dehydrogenase: aroD (BMQ_4584).
Step 5: Shikimate => Shikimate 3-phosphate. ATP + Shikimate <=> ADP + Shikimate 3-phosphate (R02412, EC 2.7.1.71). Catalysed by shikimate kinase: aroK (BMQ_0951).
Step 6: Shikimate 3-phosphate => 5-O-(1-Carboxyvinyl)-3-phosphoshikimate. Phosphoenolpyruvate + Shikimate 3-phosphate <=> Orthophosphate + 5-O-(1-Carboxyvinyl)-3-phosphoshikimate (R03460, EC 2.5.1.19). Catalysed by 3-phosphoshikimate 1-carboxyvinyltransferase: aroE (BMQ_2998), aroE (BMQ_4315).
Step 7: 5-O-(1-Carboxyvinyl)-3-phosphoshikimate => Chorismate. 5-O-(1-Carboxyvinyl)-3-phosphoshikimate <=> Chorismate + Orthophosphate (R01714, EC 4.2.3.5). Catalysed by chorismate synthase: aroF (BMQ_3000), aroF (BMQ_4325).

## Glycolysis, core module involving three-carbon compounds (module M00002, complete in this genome)
Step 1: Glycerone phosphate <=> D-Glyceraldehyde 3-phosphate. D-Glyceraldehyde 3-phosphate <=> Glycerone phosphate (R01015, EC 5.3.1.1). Catalysed by triosephosphate isomerase (TIM): tpiA (BMQ_5048).
Step 2: D-Glyceraldehyde 3-phosphate <=> 3-Phospho-D-glyceroyl phosphate. D-Glyceraldehyde 3-phosphate + Orthophosphate + NAD+ <=> 3-Phospho-D-glyceroyl phosphate + NADH + H+ (R01061, EC 1.2.1.12, 1.2.1.59). Catalysed by glyceraldehyde 3-phosphate dehydrogenase (phosphorylating): gap (BMQ_5050); glyceraldehyde-3-phosphate dehydrogenase (NAD(P)+) (phosphorylating): gap (BMQ_4760). Alternatively: D-Glyceraldehyde 3-phosphate + Orthophosphate + NADP+ <=> 3-Phospho-D-glyceroyl phosphate + NADPH + H+ (R01063, EC 1.2.1.59). Catalysed by glyceraldehyde-3-phosphate dehydrogenase (NAD(P)+) (phosphorylating): gap.
Step 3: 3-Phospho-D-glyceroyl phosphate <=> 3-Phospho-D-glycerate. ATP + 3-Phospho-D-glycerate <=> ADP + 3-Phospho-D-glyceroyl phosphate (R01512, EC 2.7.2.3). Catalysed by phosphoglycerate kinase: pgk (BMQ_5049).
Step 4: 3-Phospho-D-glycerate <=> 2-Phospho-D-glycerate. 2-Phospho-D-glycerate <=> 3-Phospho-D-glycerate (R01518, EC 5.4.2.11, 5.4.2.12). Catalysed by 2,3-bisphosphoglycerate-dependent phosphoglycerate mutase: BMQ_0554, BMQ_1923, BMQ_pBM70106; 2,3-bisphosphoglycerate-independent phosphoglycerate mutase: gpmI (BMQ_5047).
Step 5: 2-Phospho-D-glycerate <=> Phosphoenolpyruvate. 2-Phospho-D-glycerate <=> Phosphoenolpyruvate + H2O (R00658, EC 4.2.1.11). Catalysed by enolase 1/2/3: eno (BMQ_5046).
Step 6: Phosphoenolpyruvate => Pyruvate. ATP + Pyruvate <=> ADP + Phosphoenolpyruvate (R00200, EC 2.7.1.40). Catalysed by pyruvate kinase: pyk (BMQ_4774).

## Ornithine biosynthesis, glutamate => ornithine (module M00028, complete in this genome)
Step 1: L-Glutamate => N-Acetyl-L-glutamate. Acetyl-CoA + L-Glutamate <=> CoA + N-Acetyl-L-glutamate (R00259, EC 2.3.1.1). Catalysed by glutamate N-acetyltransferase / amino-acid N-acetyltransferase: argJ (BMQ_0678).
Step 2: N-Acetyl-L-glutamate => N-Acetyl-L-glutamate 5-phosphate. ATP + N-Acetyl-L-glutamate <=> ADP + N-Acetyl-L-glutamate 5-phosphate (R02649, EC 2.7.2.8). Catalysed by acetylglutamate kinase: argB (BMQ_0679).
Step 3: N-Acetyl-L-glutamate 5-phosphate => N-Acetyl-L-glutamate 5-semialdehyde. N-Acetyl-L-glutamate 5-semialdehyde + Orthophosphate + NADP+ <=> N-Acetyl-L-glutamate 5-phosphate + NADPH + H+ (R03443, EC 1.2.1.38). Catalysed by N-acetyl-gamma-glutamyl-phosphate reductase: argC (BMQ_0677).
Step 4: N-Acetyl-L-glutamate 5-semialdehyde => N-Acetylornithine. N-Acetylornithine + 2-Oxoglutarate <=> N-Acetyl-L-glutamate 5-semialdehyde + L-Glutamate (R02283, EC 2.6.1.11). Catalysed by acetylornithine/N-succinyldiaminopimelate aminotransferase: argD (BMQ_0680).
Step 5: N-Acetylornithine => L-Ornithine. N-Acetylornithine + H2O <=> Acetate + L-Ornithine (R00669, EC 3.5.1.16). Catalysed by acetylornithine deacetylase: argE (BMQ_4042). Alternatively: N-Acetylornithine + L-Glutamate <=> L-Ornithine + N-Acetyl-L-glutamate (R02282, EC 2.3.1.35). Catalysed by glutamate N-acetyltransferase / amino-acid N-acetyltransferase: argJ.

## Cysteine biosynthesis, methionine => cysteine (module M00609, complete in this genome)
Step 1: L-Methionine => S-Adenosyl-L-methionine. Orthophosphate + Diphosphate + S-Adenosyl-L-methionine <=> ATP + L-Methionine + H2O (R00177, EC 2.5.1.6). Catalysed by S-adenosylmethionine synthetase: metK (BMQ_4861).
Step 2: S-Adenosyl-L-methionine <=> S-Adenosyl-L-homocysteine (R10404, EC 2.1.1.-). Catalysed by putative AdoMet-dependent methyltransferase: BMQ_4597.
Step 3: S-Adenosyl-L-homocysteine => S-Ribosyl-L-homocysteine. S-Adenosyl-L-homocysteine + H2O <=> S-Ribosyl-L-homocysteine + Adenine (R00194, EC 3.2.2.9). Catalysed by adenosylhomocysteine nucleosidase: BMQ_3842, mtnN (BMQ_4596).
Step 4: S-Ribosyl-L-homocysteine => L-Homocysteine. S-Ribosyl-L-homocysteine <=> (S)-4,5-Dihydroxypentane-2,3-dione + L-Homocysteine (R01291, EC 4.4.1.21). Catalysed by S-ribosylhomocysteine lyase: luxS (BMQ_4872).
Step 5: L-Homocysteine => L-Cystathionine. O-Acetyl-L-serine + L-Homocysteine <=> L-Cystathionine + Acetate (R10305, EC 2.5.1.134). Catalysed by cystathionine beta-synthase (O-acetyl-L-serine): mccA (BMQ_4595).
Step 6: L-Cystathionine => L-Cysteine. L-Cystathionine + H2O <=> L-Cysteine + Ammonia + 2-Oxobutanoate (R01001, EC 4.4.1.1). Catalysed by cystathionine gamma-lyase / homocysteine desulfhydrase: mccB (BMQ_4594).

## Pentose phosphate pathway, non-oxidative phase, fructose-6P => ribose-5P (module M00007, complete in this genome)
Step 1: D-Fructose 6-phosphate + D-Glyceraldehyde 3-phosphate <=> D-Erythrose 4-phosphate + D-Xylulose 5-phosphate (R01067, EC 2.2.1.1). Catalysed by transketolase: tktA (BMQ_1643), tktB (BMQ_1644), tkt (BMQ_3261), tkt (BMQ_4088).
Step 2: D-Erythrose 4-phosphate + D-Fructose 6-phosphate <=> Sedoheptulose 7-phosphate + D-Glyceraldehyde 3-phosphate. Sedoheptulose 7-phosphate + D-Glyceraldehyde 3-phosphate <=> D-Erythrose 4-phosphate + D-Fructose 6-phosphate (R08575, EC 2.2.1.2). Catalysed by transaldolase: tal (BMQ_1854), talC (BMQ_2328), tal (BMQ_3259), tal (BMQ_5174).
Step 3: Sedoheptulose 7-phosphate + D-Glyceraldehyde 3-phosphate <=> D-Ribose 5-phosphate + D-Xylulose 5-phosphate (R01641, EC 2.2.1.1). Catalysed by transketolase: tktA, tktB, tkt.
Step 4: D-Xylulose 5-phosphate <=> D-Ribulose 5-phosphate. D-Ribulose 5-phosphate <=> D-Xylulose 5-phosphate (R01529, EC 5.1.3.1). Catalysed by ribulose-phosphate 3-epimerase: rpe (BMQ_4233).
Step 5: D-Ribulose 5-phosphate <=> D-Ribose 5-phosphate. D-Ribose 5-phosphate <=> D-Ribulose 5-phosphate (R01056, EC 5.3.1.6). Catalysed by ribose 5-phosphate isomerase A: rpiA (BMQ_1026); ribose 5-phosphate isomerase B: rpiB (BMQ_1649), rpiB (BMQ_5162).

## Formaldehyde assimilation, ribulose monophosphate pathway (module M00345, complete in this genome)
Step 1: D-Ribulose 5-phosphate + Formaldehyde <=> D-arabino-Hex-3-ulose 6-phosphate (R05338, EC 4.1.2.43). Catalysed by 3-hexulose-6-phosphate synthase: hxlA (BMQ_0891), hxlA (BMQ_1538), hxlA (BMQ_2942).
Step 2: D-arabino-Hex-3-ulose 6-phosphate <=> D-Fructose 6-phosphate (R05339, EC 5.3.1.27). Catalysed by 6-phospho-3-hexuloisomerase: BMQ_0890, BMQ_2941.
Step 3: D-Fructose 6-phosphate <=> D-Fructose 1,6-bisphosphate. ATP + D-Fructose 6-phosphate <=> ADP + D-Fructose 1,6-bisphosphate (R00756, EC 2.7.1.11). Catalysed by 6-phosphofructokinase 1: pfkA (BMQ_1648), pfkA (BMQ_3992).
Step 4: D-Fructose 1,6-bisphosphate <=> D-Glyceraldehyde 3-phosphate. D-Fructose 1,6-bisphosphate <=> Glycerone phosphate + D-Glyceraldehyde 3-phosphate (R01068, EC 4.1.2.13). Catalysed by fructose-bisphosphate aldolase, class II: fba (BMQ_5175).

## Serine biosynthesis, glycerate-3P => serine (module M00020, complete in this genome)
Step 1: 3-Phospho-D-glycerate <=> 3-Phosphonooxypyruvate. 3-Phospho-D-glycerate + NAD+ <=> 3-Phosphonooxypyruvate + NADH + H+ (R01513, EC 1.1.1.95). Catalysed by D-3-phosphoglycerate dehydrogenase / 2-oxoglutarate reductase: BMQ_2421, serA (BMQ_4365).
Step 2: 3-Phosphonooxypyruvate <=> O-Phospho-L-serine. O-Phospho-L-serine + 2-Oxoglutarate <=> 3-Phosphonooxypyruvate + L-Glutamate (R04173, EC 2.6.1.52). Catalysed by phosphoserine aminotransferase: serC (BMQ_0585).
Step 3: O-Phospho-L-serine => L-Serine. O-Phospho-L-serine + H2O <=> L-Serine + Orthophosphate (R00582, EC 3.1.3.3). Catalysed by phosphoserine phosphatase: BMQ_2525.

## Citrate cycle, first carbon oxidation, oxaloacetate => 2-oxoglutarate (module M00010, complete in this genome)
Step 1: Oxaloacetate + Acetyl-CoA => Citrate. Citrate + CoA <=> Acetyl-CoA + H2O + Oxaloacetate (R00351, EC 2.3.3.1, 2.3.3.5). Catalysed by citrate synthase: citA (BMQ_3052); 2-methylcitrate synthase: citZ (BMQ_4770).
Step 2: Citrate => Isocitrate. Citrate <=> cis-Aconitate + H2O (R01325, EC 4.2.1.3). Catalysed by aconitate hydratase A / 2-methylisocitrate dehydratase: acnA (BMQ_2557). Then: Isocitrate <=> cis-Aconitate + H2O (R01900, EC 4.2.1.3). Catalysed by aconitate hydratase A / 2-methylisocitrate dehydratase: acnA. Alternatively: Citrate <=> Isocitrate (R01324, EC 4.2.1.3). Catalysed by aconitate hydratase A / 2-methylisocitrate dehydratase: acnA.
Step 3: Isocitrate => 2-Oxoglutarate. Isocitrate + NADP+ <=> Oxalosuccinate + NADPH + H+ (R01899, EC 1.1.1.42). Catalysed by isocitrate dehydrogenase: icd (BMQ_4769). Then: Oxalosuccinate <=> 2-Oxoglutarate + CO2 (R00268, EC 1.1.1.42). Catalysed by isocitrate dehydrogenase: icd. Alternatively: Isocitrate + NADP+ <=> 2-Oxoglutarate + CO2 + NADPH + H+ (R00267, EC 1.1.1.42). Catalysed by isocitrate dehydrogenase: icd.

## Proline biosynthesis, glutamate => proline (module M00015, complete in this genome)
Step 1: L-Glutamate => L-Glutamyl 5-phosphate. ATP + L-Glutamate <=> ADP + L-Glutamyl 5-phosphate (R00239, EC 2.7.2.11). Catalysed by glutamate 5-kinase: proJ (BMQ_2288), proB (BMQ_5238).
Step 2: L-Glutamyl 5-phosphate => L-Glutamate 5-semialdehyde. L-Glutamate 5-semialdehyde + Orthophosphate + NADP+ <=> L-Glutamyl 5-phosphate + NADPH + H+ (R03313, EC 1.2.1.41). Catalysed by glutamate-5-semialdehyde dehydrogenase: proA (BMQ_2289), proA (BMQ_5237).
Step 3: L-Glutamate 5-semialdehyde => (S)-1-Pyrroline-5-carboxylate. L-Glutamate 5-semialdehyde <=> (S)-1-Pyrroline-5-carboxylate + H2O (R03314). Non-enzymatic.
Step 4: (S)-1-Pyrroline-5-carboxylate => L-Proline. L-Proline + NADP+ <=> (S)-1-Pyrroline-5-carboxylate + NADPH + H+ (R01251, EC 1.5.1.2). Catalysed by pyrroline-5-carboxylate reductase: proI (BMQ_2012), proH (BMQ_2287), proI (BMQ_4414).

## Arginine biosynthesis, ornithine => arginine (module M00844, complete in this genome)
Step 1: Carbamoyl phosphate + L-Ornithine => L-Citrulline. Carbamoyl phosphate + L-Ornithine <=> Orthophosphate + L-Citrulline (R01398, EC 2.1.3.3). Catalysed by ornithine carbamoyltransferase: argF (BMQ_0683).
Step 2: L-Citrulline + L-Aspartate => N-(L-Arginino)succinate. ATP + L-Citrulline + L-Aspartate <=> AMP + Diphosphate + N-(L-Arginino)succinate (R01954, EC 6.3.4.5). Catalysed by argininosuccinate synthase: argG (BMQ_4790).
Step 3: N-(L-Arginino)succinate => L-Arginine + Fumarate. N-(L-Arginino)succinate <=> Fumarate + L-Arginine (R01086, EC 4.3.2.1). Catalysed by argininosuccinate lyase: argH (BMQ_4789).

## Cysteine biosynthesis, serine => cysteine (module M00021, complete in this genome)
Step 1: L-Serine => O-Acetyl-L-serine. L-Serine + Acetyl-CoA <=> O-Acetyl-L-serine + CoA (R00586, EC 2.3.1.30). Catalysed by serine O-acetyltransferase: cysE (BMQ_0114).
Step 2: O-Acetyl-L-serine + Hydrogen sulfide => L-Cysteine. O-Acetyl-L-serine + Hydrogen sulfide <=> L-Cysteine + Acetate (R00897, EC 2.5.1.47). Catalysed by cysteine synthase: cysK (BMQ_0094), ytkP (BMQ_4840).

## Lysine biosynthesis, succinyl-DAP pathway, aspartate => lysine (module M00016, partly present)
Step 1: L-Aspartate => 4-Phospho-L-aspartate. Reaction R00480 (yclM, dapG, lysC), as in step 1 of module M00525.
Step 2: 4-Phospho-L-aspartate => L-Aspartate 4-semialdehyde. Reaction R02291 (asd), as in step 2 of module M00525.
Step 3: L-Aspartate 4-semialdehyde => (2S,4S)-4-Hydroxy-2,3,4,5-tetrahydrodipicolinate. Reaction R10147 (BMQ_3698, dapA), as in step 3 of module M00525.
Step 4: (2S,4S)-4-Hydroxy-2,3,4,5-tetrahydrodipicolinate => 2,3,4,5-Tetrahydrodipicolinate. Reaction R04198 (dapB), as in step 4 of module M00525. Alternatively: Reaction R04199 (dapB), as in step 4 of module M00525.
Step 5: 2,3,4,5-Tetrahydrodipicolinate => N-Succinyl-2-L-amino-6-oxoheptanedioate. Reaction R04365. No gene is listed for this step.
Step 6: N-Succinyl-2-L-amino-6-oxoheptanedioate => N-Succinyl-LL-2,6-diaminoheptanedioate. N-Succinyl-LL-2,6-diaminoheptanedioate + 2-Oxoglutarate <=> N-Succinyl-2-L-amino-6-oxoheptanedioate + L-Glutamate (R04475, EC 2.6.1.17). Catalysed by acetylornithine/N-succinyldiaminopimelate aminotransferase: argD.
Step 7: N-Succinyl-LL-2,6-diaminoheptanedioate => LL-2,6-Diaminoheptanedioate. N-Succinyl-LL-2,6-diaminoheptanedioate + H2O <=> Succinate + LL-2,6-Diaminoheptanedioate (R02734, EC 3.5.1.18). Catalysed by succinyl-diaminopimelate desuccinylase: ytjP (BMQ_4841).
Step 8: LL-2,6-Diaminoheptanedioate => meso-2,6-Diaminoheptanedioate. Reaction R02735 (dapF), as in step 8 of module M00525.
Step 9: meso-2,6-Diaminoheptanedioate => L-Lysine. Reaction R00451 (lysA), as in step 9 of module M00525.

## Tryptophan biosynthesis, chorismate => tryptophan (module M00023, partly present)
Step 1: Chorismate => Anthranilate. Chorismate + Ammonia <=> Anthranilate + Pyruvate + H2O (R00985, EC 4.1.3.27). Catalysed by anthranilate synthase component I: trpE (BMQ_4323). Alternatively: Chorismate + L-Glutamine <=> Anthranilate + Pyruvate + L-Glutamate (R00986, EC 4.1.3.27). Catalysed by anthranilate synthase component I: trpE.
Step 2: Anthranilate => N-(5-Phospho-D-ribosyl)anthranilate. N-(5-Phospho-D-ribosyl)anthranilate + Diphosphate <=> Anthranilate + 5-Phospho-alpha-D-ribose 1-diphosphate (R01073, EC 2.4.2.18). Catalysed by anthranilate phosphoribosyltransferase: BMQ_2963, trpD (BMQ_4322).
Step 3: N-(5-Phospho-D-ribosyl)anthranilate <=> 1-(2-Carboxyphenylamino)-1-deoxy-D-ribulose 5-phosphate (R03509, EC 5.3.1.24). Catalysed by phosphoribosylanthranilate isomerase: trpF (BMQ_4320).
Step 4: 1-(2-Carboxyphenylamino)-1-deoxy-D-ribulose 5-phosphate => Indoleglycerol phosphate. 1-(2-Carboxyphenylamino)-1-deoxy-D-ribulose 5-phosphate <=> Indoleglycerol phosphate + CO2 + H2O (R03508, EC 4.1.1.48). Catalysed by indole-3-glycerol phosphate synthase: trpC (BMQ_4321).
Step 5: Indoleglycerol phosphate => L-Tryptophan. L-Serine + Indoleglycerol phosphate <=> L-Tryptophan + D-Glyceraldehyde 3-phosphate + H2O (R02722, EC 4.2.1.20). Catalysed by tryptophan synthase alpha chain: trpA (BMQ_4318); tryptophan synthase beta chain: trpB (BMQ_4319).

## Phenylalanine biosynthesis, chorismate => phenylpyruvate => phenylalanine (module M00024, partly present)
Step 1: Chorismate <=> Prephenate (R01715, EC 5.4.99.5). Catalysed by chorismate mutase: pheB (BMQ_4656); 3-deoxy-7-phosphoheptulonate synthase / chorismate mutase: BMQ_3001, aroA.
Step 2: Prephenate => Phenylpyruvate. Prephenate <=> Phenylpyruvate + H2O + CO2 (R01373, EC 4.2.1.51). Catalysed by prephenate dehydratase: pheA (BMQ_4655).
Step 3: Phenylpyruvate => L-Phenylalanine. L-Phenylalanine + 2-Oxoglutarate <=> Phenylpyruvate + L-Glutamate (R00694, EC 2.6.1.1, 2.6.1.9). Catalysed by aspartate aminotransferase: aspB (BMQ_1397); histidinol-phosphate aminotransferase: hisC.

## Tyrosine biosynthesis, chorismate => HPP => tyrosine (module M00025, partly present)
Step 1: Chorismate => Prephenate. Reaction R01715 (pheB, BMQ_3001, aroA), as in step 1 of module M00024.
Step 2: Prephenate => 3-(4-Hydroxyphenyl)pyruvate. Prephenate + NAD+ <=> 3-(4-Hydroxyphenyl)pyruvate + CO2 + NADH + H+ (R01728, EC 1.3.1.12). Catalysed by prephenate dehydrogenase: tyrA (BMQ_2999), tyrA (BMQ_4316).
Step 3: 3-(4-Hydroxyphenyl)pyruvate => L-Tyrosine. L-Tyrosine + 2-Oxoglutarate <=> 3-(4-Hydroxyphenyl)pyruvate + L-Glutamate (R00734, EC 2.6.1.1, 2.6.1.9). Catalysed by aspartate aminotransferase: aspB; histidinol-phosphate aminotransferase: hisC.

## Isoleucine biosynthesis, pyruvate => 2-oxobutanoate (module M00535, partly present)
Step 1: Pyruvate => (R)-2-Methylmalate. Reaction R07399. No gene is listed for this step.
Step 2: (R)-2-Methylmalate => 2-Methylmaleate. (R)-2-Methylmalate <=> 2-Methylmaleate + H2O (R03896, EC 4.2.1.35). Catalysed by 3-isopropylmalate/(R)-2-methylmalate dehydratase large subunit: leuC (BMQ_4695); 3-isopropylmalate/(R)-2-methylmalate dehydratase small subunit: leuD (BMQ_4694).
Step 3: 2-Methylmaleate => D-erythro-3-Methylmalate. 2-Methylmaleate + H2O <=> D-erythro-3-Methylmalate (R03898, EC 4.2.1.35). Catalysed by 3-isopropylmalate/(R)-2-methylmalate dehydratase large subunit: leuC; 3-isopropylmalate/(R)-2-methylmalate dehydratase small subunit: leuD.
Step 4: D-erythro-3-Methylmalate => 2-Oxobutanoate. 2-Oxobutanoate + CO2 + NADH + H+ <=> D-erythro-3-Methylmalate + NAD+ (R00994, EC 1.1.1.85). Catalysed by 3-isopropylmalate dehydrogenase: BMQ_1620, leuB (BMQ_4696).

## Further reactions
N-Acetyl-L-citrulline => L-Citrulline. N-Acetyl-L-citrulline + H2O <=> Acetate + L-Citrulline (R09107, EC 3.5.1.16). Catalysed by acetylornithine deacetylase: argE.
L-Threonine => 2-Oxobutanoate. L-Threonine <=> 2-Oxobutanoate + Ammonia (R00996, EC 4.3.1.19). Catalysed by threonine dehydratase: ilvA (BMQ_4058).
L-Arginine => L-Ornithine + Urea. L-Arginine + H2O <=> L-Ornithine + Urea (R00551, EC 3.5.3.1). Catalysed by arginase: argI (BMQ_0191), argI (BMQ_3899).
O-Phospho-L-homoserine => L-Threonine. O-Phospho-L-homoserine + H2O <=> L-Threonine + Orthophosphate (R01466, EC 4.2.3.1). Catalysed by threonine synthase: thrC (BMQ_3409), thrC (BMQ_4975), thrC (BMQ_pBM70033).
L-Arogenate => L-Phenylalanine. L-Arogenate <=> L-Phenylalanine + H2O + CO2 (R00691, EC 4.2.1.51). Catalysed by prephenate dehydratase: pheA.
D-Ribose 5-phosphate => 5-Phospho-alpha-D-ribose 1-diphosphate. ATP + D-Ribose 5-phosphate <=> AMP + 5-Phospho-alpha-D-ribose 1-diphosphate (R01049, EC 2.7.6.1). Catalysed by ribose-phosphate pyrophosphokinase: prs (BMQ_0070).
L-Aspartate 4-semialdehyde => L-2,4-Diaminobutanoate. L-Glutamate + L-Aspartate 4-semialdehyde <=> 2-Oxoglutarate + L-2,4-Diaminobutanoate (R06977, EC 2.6.1.76). Catalysed by diaminobutyrate-2-oxoglutarate transaminase: BMQ_4069.
Pyruvate => Oxaloacetate. ATP + Pyruvate + HCO3- <=> ADP + Orthophosphate + Oxaloacetate (R00344, EC 6.4.1.1). Catalysed by pyruvate carboxylase: pycA (BMQ_1369).
3-Methyl-2-oxobutanoic acid => alpha-Isopropylmalate. alpha-Isopropylmalate + CoA <=> Acetyl-CoA + 3-Methyl-2-oxobutanoic acid + H2O (R01213, EC 2.3.3.13). Catalysed by 2-isopropylmalate synthase: leuA (BMQ_4697).
alpha-Isopropylmalate => (2R,3S)-3-Isopropylmalate. (2R,3S)-3-Isopropylmalate <=> alpha-Isopropylmalate (R10170, EC 4.2.1.33). Catalysed by 3-isopropylmalate/(R)-2-methylmalate dehydratase large subunit: leuC; 3-isopropylmalate/(R)-2-methylmalate dehydratase small subunit: leuD.
(2R,3S)-3-Isopropylmalate => 4-Methyl-2-oxopentanoate. (2R,3S)-3-Isopropylmalate + NAD+ <=> 4-Methyl-2-oxopentanoate + CO2 + NADH + H+ (R10052, EC 1.1.1.85). Catalysed by 3-isopropylmalate dehydrogenase: BMQ_1620, leuB.
L-Aspartate <=> Oxaloacetate. L-Aspartate + 2-Oxoglutarate <=> Oxaloacetate + L-Glutamate (R00355, EC 2.6.1.1). Catalysed by aspartate aminotransferase: aspB.
L-Aspartate => L-Asparagine. ATP + L-Aspartate + L-Glutamine + H2O <=> AMP + Diphosphate + L-Asparagine + L-Glutamate (R00578, EC 6.3.5.4). Catalysed by asparagine synthase (glutamine-hydrolysing): asnO (BMQ_0653).
L-Glutamate => L-Glutamine. ATP + L-Glutamate + Ammonia <=> ADP + Orthophosphate + L-Glutamine (R00253, EC 6.3.1.2). Catalysed by glutamine synthetase: glnA (BMQ_4099).
L-Glutamine => L-Glutamate. 2 L-Glutamate + NADP+ <=> L-Glutamine + 2-Oxoglutarate + NADPH + H+ (R00114, EC 1.4.1.13). Catalysed by glutamate synthase (NADPH) large chain: gltA (BMQ_2098); glutamate synthase (NADPH) small chain: gltB (BMQ_2099).
Glycine <=> L-Serine. 5,10-Methylenetetrahydrofolate + Glycine + H2O <=> Tetrahydrofolate + L-Serine (R00945, EC 2.1.2.1). Catalysed by glycine hydroxymethyltransferase: glyA (BMQ_5160).
L-Serine => Pyruvate. L-Serine <=> Pyruvate + Ammonia (R00220, EC 4.3.1.17, 4.3.1.19). Catalysed by L-serine dehydratase: sdaAB (BMQ_4227); threonine dehydratase: ilvA.
(S)-1-Pyrroline-5-carboxylate => L-Proline. L-Proline + NAD+ <=> (S)-1-Pyrroline-5-carboxylate + NADH + H+ (R01248, EC 1.5.1.2). Catalysed by pyrroline-5-carboxylate reductase: proI, proH.
O-Phospho-L-serine => L-Cysteine. O-Phospho-L-serine + Hydrogen sulfide <=> L-Cysteine + Orthophosphate (R07274, EC 2.5.1.47). Catalysed by cysteine synthase: cysK, ytkP.
L-Histidinol => L-Histidine. L-Histidinol + 2 NAD+ + H2O <=> L-Histidine + 2 NADH + 2 H+ (R01158, EC 1.1.1.23). Catalysed by histidinol dehydrogenase: hisD.
L-Leucine <=> 4-Methyl-2-oxopentanoate. L-Leucine + 2-Oxoglutarate <=> 4-Methyl-2-oxopentanoate + L-Glutamate (R01090, EC 2.6.1.42). Catalysed by branched-chain amino acid aminotransferase: ilvK.

## Modules complete in this genome
Valine/isoleucine biosynthesis, pyruvate => valine / 2-oxobutanoate => isoleucine (M00019)
Serine biosynthesis, glycerate-3P => serine (M00020)
Cysteine biosynthesis, serine => cysteine (M00021)
Shikimate pathway, phosphoenolpyruvate + erythrose-4P => chorismate (M00022)
Histidine biosynthesis, PRPP => histidine (M00026)
Ornithine biosynthesis, glutamate => ornithine (M00028)
Formaldehyde assimilation, ribulose monophosphate pathway (M00345)
Citrate cycle, first carbon oxidation, oxaloacetate => 2-oxoglutarate (M00010)
Glycolysis, core module involving three-carbon compounds (M00002)
PRPP biosynthesis, ribose-5P => PRPP (M00005)
Lysine biosynthesis, acetyl-DAP pathway, aspartate => lysine (M00525)
Pentose phosphate pathway, non-oxidative phase, fructose-6P => ribose-5P (M00007)
Proline biosynthesis, glutamate => proline (M00015)
Methionine biosynthesis, aspartate => homoserine => methionine (M00017)
Threonine biosynthesis, aspartate => homoserine => threonine (M00018)
Isoleucine biosynthesis, threonine => 2-oxobutanoate => isoleucine (M00570)
Pentose phosphate pathway, archaea, fructose-6P => ribose-5P (M00580)
Leucine biosynthesis, 2-oxoisovalerate => 2-oxoisocaproate (M00432)
Cysteine biosynthesis, methionine => cysteine (M00609)
Arginine biosynthesis, ornithine => arginine (M00844)
